Cardiolipin Biosynthesis CL(18:1(11Z)/18:2(9Z,12Z)/18:2(9Z,12Z)/20:4(5Z,8Z,11Z,14Z)) (SMP0078891, PW079907)

Organism: Bos taurus
Category: Metabolic

Reactions and transport
1. NADH + Dihydroxyacetone phosphate + Hydrogen Ion => NAD + Glycerol 3-phosphate; catalysed by Glycerol-3-phosphate dehydrogenase [NAD(+)], cytoplasmic (GPD1)
2. Glycerol 3-phosphate + cis-Vaccenoyl-CoA => Coenzyme A + LPA(18:1(11Z)/0:0); catalysed by Dihydroxyacetone phosphate acyltransferase (GNPAT)
3. Linoleoyl-CoA + LPA(18:1(11Z)/0:0) => Coenzyme A + PA(18:1(11Z)/18:2(9Z,12Z)); catalysed by 1-acyl-sn-glycerol-3-phosphate acyltransferase delta (AGPAT4)
4. Transport: PA(18:1(11Z)/18:2(9Z,12Z)) [Mitochondrial Outer Membrane] => PA(18:1(11Z)/18:2(9Z,12Z)) [Mitochondrial Inner Membrane]
5. PA(18:1(11Z)/18:2(9Z,12Z)) + Cytidine triphosphate => CDP-DG(18:1(11Z)/18:2(9Z,12Z)) + Pyrophosphate; catalysed by Phosphatidate cytidylyltransferase 2 (CDS2); EC 2.7.7.41
6. CDP-DG(18:1(11Z)/18:2(9Z,12Z)) + Glycerol 3-phosphate => Cytidine monophosphate + PGP(18:1(11Z)/18:2(9Z,12Z)); catalysed by CDP-diacylglycerol--glycerol-3-phosphate 3-phosphatidyltransferase, mitochondrial (PGS1); EC 2.7.8.5
7. PGP(18:1(11Z)/18:2(9Z,12Z)) + Water => PG(18:1(11Z)/18:2(9Z,12Z)) + Phosphate; catalysed by Protein tyrosine phosphatase, mitochondrial 1 (PTPMT1)
8. CDP-DG(18:2(9Z,12Z)/20:4(5Z,8Z,11Z,14Z)) + PG(18:1(11Z)/18:2(9Z,12Z)) => Cytidine monophosphate + CL(18:1(11Z)/18:2(9Z,12Z)/18:2(9Z,12Z)/20:4(5Z,8Z,11Z,14Z)); catalysed by CRLS1 protein (CRLS1)

Linked pathways
Glycolysis via Dihydroxyacetone phosphate

Proteins
Glycerol-3-phosphate dehydrogenase [NAD(+)], cytoplasmic (GPD1, Q5EA88); Phosphatidate cytidylyltransferase 2 (CDS2, A0JNC1); Dihydroxyacetone phosphate acyltransferase (GNPAT, A4IF87); CDP-diacylglycerol--glycerol-3-phosphate 3-phosphatidyltransferase, mitochondrial (PGS1, Q2KJ28); CRLS1 protein (CRLS1, A5PJS7); Protein tyrosine phosphatase, mitochondrial 1 (PTPMT1, Q2NKZ7); 1-acyl-sn-glycerol-3-phosphate acyltransferase delta (AGPAT4, Q5E9R2)

Metabolites
CDP-DG(18:1(11Z)/18:2(9Z,12Z)); CDP-DG(18:2(9Z,12Z)/20:4(5Z,8Z,11Z,14Z)); CL(18:1(11Z)/18:2(9Z,12Z)/18:2(9Z,12Z)/20:4(5Z,8Z,11Z,14Z)); Coenzyme A; Cytidine monophosphate; Cytidine triphosphate; Dihydroxyacetone phosphate; Glycerol 3-phosphate; Hydrogen Ion; LPA(18:1(11Z)/0:0); Linoleoyl-CoA; NAD; NADH; PA(18:1(11Z)/18:2(9Z,12Z)); PG(18:1(11Z)/18:2(9Z,12Z)); PGP(18:1(11Z)/18:2(9Z,12Z)); Phosphate; Pyrophosphate; Water; cis-Vaccenoyl-CoA

Description
Cardiolipin (CL) is an important component of the inner mitochondrial membrane where it constitutes about 20% of the total lipid composition. It is essential for the optimal function of numerous enzymes that are involved in mitochondrial energy metabolism. (Wikipedia) Cardiolipin biosynthesis occurs mainly in the mitochondria, but there also exists an alternative synthesis route for CDP-diacylglycerol that takes place in the endoplasmic reticulum. This second route may supplement this pathway. All membrane-localized enzymes are coloured dark green in the image. First, dihydroxyacetone phosphate (or glycerone phosphate) from glycolysis is used by the cytosolic enzyme glycerol-3-phosphate dehydrogenase [NAD(+)] to synthesize sn-glycerol 3-phosphate. Second, the mitochondrial outer membrane enzyme glycerol-3-phosphate acyltransferase esterifies an acyl-group to the sn-1 position of sn-glycerol 3-phosphate to form 1-acyl-sn-glycerol 3-phosphate (lysophosphatidic acid or LPA). Third, the enzyme 1-acyl-sn-glycerol-3-phosphate acyltransferase converts LPA into phosphatidic acid (PA or 1,2-diacyl-sn-glycerol 3-phosphate) by esterifying an acyl-group to the sn-2 position of the glycerol backbone. PA is then transferred to the inner mitochondrial membrane to continue cardiolipin synthesis. Fourth, magnesium-dependent phosphatidate cytidylyltransferase catalyzes the conversion of PA into CDP-diacylglycerol. Fifth, CDP-diacylglycerol--glycerol-3-phosphate 3-phosphatidyltransferase synthesizes phosphatidylglycerophosphate (PGP). Sixth, phosphatidylglycerophosphatase and protein-tyrosine phosphatase dephosphorylates PGP to form phosphatidylglycerol (PG). Last, cardiolipin synthase catalyzes the synthesis of cardiolipin by transferring a phosphatidyl group from a second CDP-diacylglycerol to PG. It requires a divalent metal cation cofactor.